Organism: Mus musculus
Category: Metabolic

Reactions:
1. NADH + Dihydroxyacetone phosphate + Hydrogen Ion => NAD + Glycerol 3-phosphate; catalyst: Glycerol-3-phosphate dehydrogenase [NAD(+)], cytoplasmic (Gpd1)
2. Stearoyl-CoA + Glycerol 3-phosphate => Coenzyme A + LPA(18:0/0:0); catalyst: Glycerol-3-phosphate acyltransferase 1, mitochondrial (Gpam)
3. Transport: LPA(18:0/0:0) [Mitochondrial Outer Membrane] => LPA(18:0/0:0) [Endoplasmic Reticulum Membrane]
4. LPA(18:0/0:0) + Eicosatetraenoyl-CoA => Coenzyme A + PA(18:0/20:4(8Z,11Z,14Z,17Z)); catalyst: 1-acyl-sn-glycerol-3-phosphate acyltransferase beta (Agpat2)
5. Water + PA(18:0/20:4(8Z,11Z,14Z,17Z)) => DG(18:0/20:4(8Z,11Z,14Z,17Z)/0:0) + Phosphate; catalyst: Phosphatidate phosphatase LPIN1 (Lpin1)
6. DG(18:0/20:4(8Z,11Z,14Z,17Z)/0:0) + Osbondoyl-CoA => Coenzyme A + TG(18:0/20:4(8Z,11Z,14Z,17Z)/22:5(4Z,7Z,10Z,13Z,16Z)); catalyst: Diacylglycerol O-acyltransferase 1 (Dgat1)

Linked pathways:
Glycolysis via Dihydroxyacetone phosphate

Proteins:
Diacylglycerol O-acyltransferase 1 (Dgat1, Q9Z2A7); Glycerol-3-phosphate acyltransferase 1, mitochondrial (Gpam, Q61586); Phosphatidate phosphatase LPIN1 (Lpin1, Q91ZP3); 1-acyl-sn-glycerol-3-phosphate acyltransferase beta (Agpat2, Q8K3K7); Glycerol-3-phosphate dehydrogenase [NAD(+)], cytoplasmic (Gpd1, P13707)

Metabolites:
Coenzyme A; DG(18:0/20:4(8Z,11Z,14Z,17Z)/0:0); Dihydroxyacetone phosphate; Eicosatetraenoyl-CoA; Glycerol 3-phosphate; Hydrogen Ion; LPA(18:0/0:0); NAD; NADH; Osbondoyl-CoA; PA(18:0/20:4(8Z,11Z,14Z,17Z)); Phosphate; Stearoyl-CoA; TG(18:0/20:4(8Z,11Z,14Z,17Z)/22:5(4Z,7Z,10Z,13Z,16Z)); Water

Summary:
A triglyceride (TG, triacylglycerol, TAG, or triacylglyceride) is an ester derived from glycerol and three fatty acids. Triglycerides are the main constituents of body fat in humans and other animals, as well as vegetable fat. They are also present in the blood to enable the bidirectional transference of adipose fat and blood glucose from the liver, and are a major component of human skin oils (Wikipedia). De novo biosynthesis of triglycerides is also known as the phosphatidic acid pathway, and it is mainly associated with the liver and adipose tissue. All membrane-localized enzymes are coloured dark green in the image. First, dihydroxyacetone phosphate (or glycerone phosphate) from glycolysis is used by the cytosolic enzyme glycerol-3-phosphate dehydrogenase [NAD(+)] to synthesize sn-glycerol 3-phosphate. Second, the mitochondrial outer membrane enzyme glycerol-3-phosphate acyltransferase esterifies an acyl-group to the sn-1 position of sn-glycerol 3-phosphate to form 1-acyl-sn-glycerol 3-phosphate (lysophosphatidic acid or LPA). The next three steps are localized to the endoplasmic reticulum membrane. The enzyme 1-acyl-sn-glycerol-3-phosphate acyltransferase converts LPA into phosphatidic acid (1,2-diacyl-sn-glycerol 3-phosphate) by esterifying an acyl-group to the sn-2 position of the glycerol backbone. Next, magnesium-dependent phosphatidate phosphatase catalyzes the conversion of phosphatidic acid into diacylglycerol. Last, the enzyme diacylglycerol O-acyltransferase synthesizes triacylglycerol from diacylglycerol and a fatty acyl-CoA.

Pathway: De Novo Triacylglycerol Biosynthesis TG(18:0/20:4(8Z,11Z,14Z,17Z)/22:5(4Z,7Z,10Z,13Z,16Z)) (SMP0066037, PW067047)